Cardiolipin Biosynthesis CL(22:6(4Z,7Z,10Z,13Z,16Z,19Z)/22:6(4Z,7Z,10Z,13Z,16Z,19Z)/18:4(6Z,9Z,12Z,15Z)/18:1(9Z)) (SMP0344867)

Organism: Mus musculus
Category: Metabolite Pathway / Metabolic

Summary
Cardiolipin (CL) is an important component of the inner mitochondrial membrane where it constitutes about 20% of the total lipid composition. It is essential for the optimal function of numerous enzymes that are involved in mitochondrial energy metabolism (Wikipedia). Cardiolipin biosynthesis occurs mainly in the mitochondria, but there also exists an alternative synthesis route for CDP-diacylglycerol that takes place in the endoplasmic reticulum. This second route may supplement this pathway. All membrane-localized enzymes are coloured dark green in the image. First, dihydroxyacetone phosphate (or glycerone phosphate) from glycolysis is used by the cytosolic enzyme glycerol-3-phosphate dehydrogenase [NAD(+)] to synthesize sn-glycerol 3-phosphate. Second, the mitochondrial outer membrane enzyme glycerol-3-phosphate acyltransferase esterifies an acyl-group to the sn-1 position of sn-glycerol 3-phosphate to form 1-acyl-sn-glycerol 3-phosphate (lysophosphatidic acid or LPA). Third, the enzyme 1-acyl-sn-glycerol-3-phosphate acyltransferase converts LPA into phosphatidic acid (PA or 1,2-diacyl-sn-glycerol 3-phosphate) by esterifying an acyl-group to the sn-2 position of the glycerol backbone. PA is then transferred to the inner mitochondrial membrane to continue cardiolipin synthesis. Fourth, magnesium-dependent phosphatidate cytidylyltransferase catalyzes the conversion of PA into CDP-diacylglycerol. Fifth, CDP-diacylglycerol--glycerol-3-phosphate 3-phosphatidyltransferase synthesizes phosphatidylglycerophosphate (PGP). Sixth, phosphatidylglycerophosphatase and protein-tyrosine phosphatase dephosphorylates PGP to form phosphatidylglycerol (PG). Last, cardiolipin synthase catalyzes the synthesis of cardiolipin by transferring a phosphatidyl group from a second CDP-diacylglycerol to PG. It requires a divalent metal cation cofactor.

Reactions among these elements
1. Dihydroxyacetone phosphate + NADH => Glycerol 3-phosphate + NAD; enzyme: Glycerol-3-phosphate dehydrogenase [NAD(+)], cytoplasmic (Gpd1)
2. Docosahexaenoyl-CoA + Glycerol 3-phosphate => Coenzyme A + LysoPA(22:6(4Z,7Z,10Z,13Z,16Z,19Z)/0:0); enzyme: Glycerol-3-phosphate acyltransferase (Gpam)
3. LysoPA(22:6(4Z,7Z,10Z,13Z,16Z,19Z)/0:0) + Docosahexaenoyl-CoA => PA(22:6(4Z,7Z,10Z,13Z,16Z,19Z)/22:6(4Z,7Z,10Z,13Z,16Z,19Z)) + Coenzyme A; enzyme: 1-Acyl-sn-glycerol-3-phosphate acyltransferase epsilon (Agpat5)
4. Cytidine triphosphate + PA(22:6(4Z,7Z,10Z,13Z,16Z,19Z)/22:6(4Z,7Z,10Z,13Z,16Z,19Z)) => Pyrophosphate + CDP-DG(22:6(4Z,7Z,10Z,13Z,16Z,19Z)/22:6(4Z,7Z,10Z,13Z,16Z,19Z)); enzyme: Phosphatidate cytidylyltransferase 2 (Cds2)
5. CDP-DG(22:6(4Z,7Z,10Z,13Z,16Z,19Z)/22:6(4Z,7Z,10Z,13Z,16Z,19Z)) + Glycerol 3-phosphate => PGP(22:6(4Z,7Z,10Z,13Z,16Z,19Z)/22:6(4Z,7Z,10Z,13Z,16Z,19Z)) + Cytidine monophosphate; enzyme: CDP-diacylglycerol--glycerol-3-phosphate 3-phosphatidyltransferase, mitochondrial (Pgs1)

Proteins
Glycerol-3-phosphate dehydrogenase [NAD(+)], cytoplasmic (Gpd1, P13707); Glycerol-3-phosphate dehydrogenase [NAD(+)], cytoplasmic (Gpd1, Q5DTS5); 1-Acyl-sn-glycerol-3-phosphate acyltransferase epsilon (Agpat5, Q9D1E8); 1-acyl-sn-glycerol-3-phosphate acyltransferase epsilon (Agpat5, Q8CGN6); Phosphatidate cytidylyltransferase 2 (Cds2, Q99L43); Phosphatidate cytidylyltransferase 2 (Cds2, Q6NSU1); CDP-diacylglycerol--glycerol-3-phosphate 3-phosphatidyltransferase, mitochondrial (Pgs1, Q8BHF7); CDP-diacylglycerol--glycerol-3-phosphate 3-phosphatidyltransferase, mitochondrial (Pgs1, Q8R4R7); Phosphatidylglycerophosphatase and protein-tyrosine phosphatase 1 (Ptpmt1, Q66GT5); Phosphatidylglycerophosphatase and protein-tyrosine phosphatase 1 (Ptpmt1, Q9D622); Glycerol-3-phosphate acyltransferase; Cardiolipin synthase

Genes in the diagram
Gpam, Crls1

Metabolites
CDP-DG(22:6(4Z,7Z,10Z,13Z,16Z,19Z)/22:6(4Z,7Z,10Z,13Z,16Z,19Z)); Coenzyme A; Cytidine monophosphate; Cytidine triphosphate; Dihydroxyacetone phosphate; Docosahexaenoyl-CoA; Glycerol 3-phosphate; Hydrogen Ion; LysoPA(22:6(4Z,7Z,10Z,13Z,16Z,19Z)/0:0); NAD; NADH; PA(22:6(4Z,7Z,10Z,13Z,16Z,19Z)/22:6(4Z,7Z,10Z,13Z,16Z,19Z)); PG(16:0/16:0); PGP(22:6(4Z,7Z,10Z,13Z,16Z,19Z)/22:6(4Z,7Z,10Z,13Z,16Z,19Z)); Phosphate; Pyrophosphate; Water

References
PMID 3027100, PMID 3755721, PMID 3015943, PMID 1721057, PMID 16682971, PMID 16141072